cis-vaccenate biosynthesis in an organism or community that the file does not name
Subsystem of MAGs_co_1366 (ParkinsonLab/ChickenGIT_modeling), a genome-scale metabolic model of an organism or community that the file does not name. It holds 52 reactions and 6 genes.

1. Dodecanoyl-[acyl-carrier protein]:malonyl-CoA C-acyltransferase(decarboxylating, oxoacyl- and enoyl-reducing) (rxn05324_c0), EC 1.3.1.9
   H+ + NADH + (2E)-Dodecenoyl-[acp] -> NAD + Dodecanoyl-ACP  (cytosol)
   Genes: MAGs_co_1366_fna16_6722_5946 or MAGs_co_1366_fna35_3781_4725

2. dodecanoyl-[acyl-carrier-protein]:malonyl-[acyl-carrier-protein] C-acyltransferase (decarboxylating) (rxn05345_c0), EC 2.3.1.179, 2.3.1.41
   H+ + Dodecanoyl-ACP + Malonyl-acyl-carrierprotein- -> CO2 + 3-oxotetradecanoyl-acp + ACP  (cytosol)
   Genes: MAGs_co_1366_fna267_298_1083 or MAGs_co_1366_fna34_4678_5937 or MAGs_co_1366_fna35_3781_4725

3. (3R)-3-Hydroxytetradecanoyl-[acyl-carrier-protein]:NADP+ oxidoreductase (rxn05342_c0), EC 1.1.1.100
   NADP + HMA <-> H+ + NADPH + 3-oxotetradecanoyl-acp  (cytosol)
   Genes: MAGs_co_1366_fna35_3781_4725 or MAGs_co_1366_fna35_4748_5482

4. Dodecanoyl-[acyl-carrier-protein] hydrolase (rxn06556_c0), EC 3.1.2.21
   H2O + Dodecanoyl-ACP -> H+ + ACP + ddca  (cytosol)
   Genes: MAGs_co_1366_fna10_19012_21099

5. (3R)-3-Hydroxybutanoyl-[acyl-carrier-protein] hydro-lyase (rxn05329_c0), EC 4.2.1.59, 4.2.1.58, 4.2.1.60, 4.2.1.61
   (R)-3-Hydroxybutanoyl-[acyl-carrier protein] -> H2O + But-2-enoyl-[acyl-carrier protein]  (cytosol)

6. Butyryl-[acyl-carrier protein]:malonyl-CoA C-acyltransferase(decarboxylating, oxoacyl- and enoyl-reducing) (rxn05322_c0), EC 1.3.1.9
   H+ + NADH + But-2-enoyl-[acyl-carrier protein] -> NAD + Butyryl-ACP  (cytosol)
   Genes: MAGs_co_1366_fna16_6722_5946 or MAGs_co_1366_fna35_3781_4725

7. butyryl-[acyl-carrier protein]:malonyl-[acyl-carrier-protein] C-acyltransferase (decarboxylating) (rxn05346_c0), EC 2.3.1.179, 2.3.1.41
   H+ + Butyryl-ACP + Malonyl-acyl-carrierprotein- -> CO2 + 3-Oxohexanoyl-[acp] + ACP  (cytosol)
   Genes: MAGs_co_1366_fna267_298_1083 or MAGs_co_1366_fna34_4678_5937 or MAGs_co_1366_fna35_3781_4725

8. (3R)-3-Hydroxyhexanoyl-[acyl-carrier-protein]:NADP+ oxidoreductase (rxn05337_c0), EC 1.1.1.100
   NADP + D-3-Hydroxyhexanoyl-[acp] <-> H+ + NADPH + 3-Oxohexanoyl-[acp]  (cytosol)
   Genes: MAGs_co_1366_fna35_3781_4725 or MAGs_co_1366_fna35_4748_5482

9. 3-hydroxyacyl-[acyl-carrier-protein] dehydratase (n-C4:0) (rxn07981_c0), EC 4.2.1.59, 4.2.1.58, 4.2.1.60, 4.2.1.61
   (R)-3-Hydroxyacyl-[acyl-carrier protein] <-> H2O + But-2-enoyl-[acyl-carrier protein]  (cytosol)

10. (3R)-3-Hydroxybutanoyl-[acyl-carrier-protein] hydro-lyase (rxn05330_c0), EC 2.3.1.85, 2.3.1.86
   D-3-Hydroxyhexanoyl-[acp] <-> H2O + (2E)-Hexenoyl-[acp]  (cytosol)
   Genes: MAGs_co_1366_fna35_3781_4725

11. Hexanoyl-[acyl-carrier protein]:malonyl-CoA C-acyltransferase(decarboxylating, oxoacyl- and enoyl-reducing) (rxn05326_c0), EC 1.3.1.9
   H+ + NADH + (2E)-Hexenoyl-[acp] -> NAD + Hexanoyl-ACP  (cytosol)
   Genes: MAGs_co_1366_fna16_6722_5946 or MAGs_co_1366_fna35_3781_4725

12. hexanoyl-[acyl-carrier protein]:malonyl-[acyl-carrier-protein] C-acyltransferase (decarboxylating) (rxn05350_c0), EC 2.3.1.179, 2.3.1.41
   H+ + Hexanoyl-ACP + Malonyl-acyl-carrierprotein- -> CO2 + 3-oxooctanoyl-acp + ACP  (cytosol)
   Genes: MAGs_co_1366_fna267_298_1083 or MAGs_co_1366_fna34_4678_5937 or MAGs_co_1366_fna35_3781_4725

13. (3R)-3-Hydroxyoctanoyl-[acyl-carrier-protein]:NADP+ oxidoreductase (rxn05341_c0), EC 1.1.1.100
   NADP + (R)-3-Hydroxyoctanoyl-[acyl-carrier protein] <-> H+ + NADPH + 3-oxooctanoyl-acp  (cytosol)
   Genes: MAGs_co_1366_fna35_3781_4725 or MAGs_co_1366_fna35_4748_5482

14. (3R)-3-Hydroxypalmitoyl-[acyl-carrier-protein] hydro-lyase (rxn05332_c0), EC 2.3.1.85, 2.3.1.86
   R-3-hydroxypalmitoyl-acyl-carrierprotein- <-> H2O + (2E)-Hexadecenoyl-[acp]  (cytosol)
   Genes: MAGs_co_1366_fna35_3781_4725

15. Hexadecanoyl-[acyl-carrier protein]:malonyl-CoA C-acyltransferase(decarboxylating, oxoacyl- and enoyl-reducing) (rxn05328_c0), EC 1.3.1.9
   H+ + NADH + (2E)-Hexadecenoyl-[acp] -> NAD + hexadecanoyl-acp  (cytosol)
   Genes: MAGs_co_1366_fna16_6722_5946 or MAGs_co_1366_fna35_3781_4725

16. trans hexadecenoyl-[acp] reductase (rxn08392_c0), EC 1.3.1.9
   H+ + NADH + (2E)-Hexadecenoyl-[acp] -> NAD + Palmitoyl-ACP  (cytosol)
   Genes: MAGs_co_1366_fna16_6722_5946

17. (3R)-3-Hydroxybutanoyl-[acyl-carrier-protein] hydro-lyase (rxn05334_c0), EC 2.3.1.85, 2.3.1.86
   (R)-3-Hydroxyoctanoyl-[acyl-carrier protein] -> H2O + (2E)-Octenoyl-[acp]  (cytosol)
   Genes: MAGs_co_1366_fna35_3781_4725

18. Octanoyl-[acyl-carrier protein]:malonyl-CoA C-acyltransferase(decarboxylating, oxoacyl- and enoyl-reducing) (rxn05325_c0), EC 1.3.1.9
   H+ + NADH + (2E)-Octenoyl-[acp] -> NAD + Octanoyl-ACP  (cytosol)
   Genes: MAGs_co_1366_fna16_6722_5946 or MAGs_co_1366_fna35_3781_4725

19. Octanoyl-[acyl-carrier protein]:malonyl-[acyl-carrier-protein] C-acyltransferase (decarboxylating) (rxn05343_c0), EC 2.3.1.179, 2.3.1.41
   H+ + Octanoyl-ACP + Malonyl-acyl-carrierprotein- -> CO2 + 3-oxodecanoyl-acp + ACP  (cytosol)
   Genes: MAGs_co_1366_fna267_298_1083 or MAGs_co_1366_fna34_4678_5937 or MAGs_co_1366_fna35_3781_4725

20. (3R)-3-Hydroxydecanoyl-[acyl-carrier-protein]:NADP+ oxidoreductase (rxn05338_c0), EC 1.1.1.100
   H+ + NADPH + 3-oxodecanoyl-acp -> NADP + (R)-3-Hydroxydecanoyl-[acyl-carrier protein]  (cytosol)
   Genes: MAGs_co_1366_fna35_3781_4725 or MAGs_co_1366_fna35_4748_5482

21. (3R)-3-Hydroxybutanoyl-[acyl-carrier-protein] hydro-lyase (rxn05333_c0), EC 2.3.1.85, 2.3.1.86
   (R)-3-Hydroxydecanoyl-[acyl-carrier protein] <-> H2O + (2E)-Decenoyl-[acp]  (cytosol)
   Genes: MAGs_co_1366_fna35_3781_4725

22. Decanoyl-[acyl-carrier protein]:malonyl-CoA C-acyltransferase(decarboxylating, oxoacyl- and enoyl-reducing) (rxn05327_c0), EC 1.3.1.9
   H+ + NADH + (2E)-Decenoyl-[acp] -> NAD + Decanoyl-ACP  (cytosol)
   Genes: MAGs_co_1366_fna16_6722_5946 or MAGs_co_1366_fna35_3781_4725

23. Decanoyl-[acyl-carrier protein]:malonyl-[acyl-carrier-protein] C-acyltransferase (decarboxylating) (rxn05348_c0), EC 2.3.1.179, 2.3.1.41
   H+ + Decanoyl-ACP + Malonyl-acyl-carrierprotein- -> CO2 + 3-oxododecanoyl-acp + ACP  (cytosol)
   Genes: MAGs_co_1366_fna267_298_1083 or MAGs_co_1366_fna34_4678_5937 or MAGs_co_1366_fna35_3781_4725

24. (3R)-3-Hydroxydodecanoyl-[acyl-carrier-protein]:NADP+ oxidoreductase (rxn05340_c0), EC 1.1.1.100
   NADP + D-3-Hydroxydodecanoyl-[acp] <-> H+ + NADPH + 3-oxododecanoyl-acp  (cytosol)
   Genes: MAGs_co_1366_fna35_3781_4725 or MAGs_co_1366_fna35_4748_5482

25. fatty-acyl-ACP hydrolase (rxn08433_c0), EC 3.1.2.14
   H2O + Decanoyl-ACP -> H+ + ACP + Decanoate  (cytosol)

26. fatty-acyl-ACP hydrolase (rxn08438_c0), EC 3.1.2.14
   H2O + Octanoyl-ACP -> H+ + ACP + octanoate  (cytosol)

27. (3R)-3-Hydroxypalmitoyl-[acyl-carrier-protein] hydro-lyase (rxn05335_c0), EC 2.3.1.85, 2.3.1.86
   HMA <-> H2O + (2E)-Tetradecenoyl-[acp]  (cytosol)
   Genes: MAGs_co_1366_fna35_3781_4725

28. Tetradecanoyl-[acyl-carrier protein]:malonyl-CoA C-acyltransferase(decarboxylating, oxoacyl- and enoyl-reducing) (rxn05323_c0), EC 1.3.1.9
   H+ + NADH + (2E)-Tetradecenoyl-[acp] -> NAD + Myristoyl-ACP  (cytosol)
   Genes: MAGs_co_1366_fna16_6722_5946 or MAGs_co_1366_fna35_3781_4725

29. Tetradecanoyl-[acyl-carrier protein]:malonyl-[acyl-carrier-protein] C-acyltransferase (decarboxylating) (rxn05344_c0), EC 2.3.1.179, 2.3.1.41
   H+ + Myristoyl-ACP + Malonyl-acyl-carrierprotein- -> CO2 + 3-oxohexadecanoyl-acp + ACP  (cytosol)
   Genes: MAGs_co_1366_fna267_298_1083 or MAGs_co_1366_fna34_4678_5937 or MAGs_co_1366_fna35_3781_4725

30. (3R)-3-Hydroxypalmitoyl-[acyl-carrier-protein]:NADP+ oxidoreductase (rxn05336_c0), EC 1.1.1.100
   NADP + R-3-hydroxypalmitoyl-acyl-carrierprotein- <-> H+ + NADPH + 3-oxohexadecanoyl-acp  (cytosol)
   Genes: MAGs_co_1366_fna35_3781_4725 or MAGs_co_1366_fna35_4748_5482

31. fatty-acyl-ACP hydrolase (rxn08434_c0), EC 3.1.2.14
   H2O + Myristoyl-ACP -> H+ + ACP + Myristic acid  (cytosol)

32. (3R)-3-Hydroxybutanoyl-[acyl-carrier protein]:NADP+ oxidoreductase (rxn05339_c0), EC 1.1.1.100
   NADP + (R)-3-Hydroxybutanoyl-[acyl-carrier protein] <-> H+ + NADPH + Acetoacetyl-ACP  (cytosol)
   Genes: MAGs_co_1366_fna35_3781_4725 or MAGs_co_1366_fna35_4748_5482

33. Acyl-[acyl-carrier-protein]:malonyl-[acyl-carrier-protein] C-acyltransferase (decarboxylating) (rxn05347_c0), EC 2.3.1.179, 2.3.1.41
   H+ + Malonyl-acyl-carrierprotein- + Acetyl-ACP -> CO2 + Acetoacetyl-ACP + ACP  (cytosol)
   Genes: MAGs_co_1366_fna267_298_1083 or MAGs_co_1366_fna34_4678_5937 or MAGs_co_1366_fna35_3781_4725

34. acyl-[acyl-carrier-protein]:NAD+ oxidoreductase (rxn05994_c0), EC 1.3.1.9
   H+ + NADH + trans-2,3-Dehydroacyl-[acyl-carrier protein] -> NAD + Acyl-[acyl-carrier protein]  (cytosol)
   Genes: MAGs_co_1366_fna16_6722_5946

35. (3R)-3-Hydroxypalmitoyl-[acyl-carrier protein] hydro-lyase (rxn06698_c0), EC 4.2.1.59, 4.2.1.58, 4.2.1.60, 4.2.1.61
   R-3-hydroxypalmitoyl-acyl-carrierprotein- <-> H2O + 2-Hexadecenoyl-[acyl-carrier protein]  (cytosol)

36. rxn07579 (rxn07579_c0), EC 1.3.1.9
   H+ + NADH + (2E)-Octadecenoyl-[acp] -> NAD + Stearoyl-[acyl-carrier protein]  (cytosol)
   Genes: MAGs_co_1366_fna16_6722_5946

37. RXN-9548 (rxn34724_c0), EC 3.1.2.14
   H2O + Stearoyl-[acyl-carrier protein] -> H+ + ACP + ocdca  (cytosol)

38. 3-oxoacyl-[acyl-carrier-protein] reductase (n-C12:1) (rxn07987_c0), EC 1.1.1.100
   H+ + NADPH + 3-oxo-cis-dodec-5-enoyl-[acyl-carrier protein] <-> NADP + (R)-3-hydroxy-cis-dodec-5-enoyl-[acyl-carrier protein]  (cytosol)
   Genes: MAGs_co_1366_fna35_4748_5482

39. 3-hydroxyacyl-[acyl-carrier-protein] dehydratase (n-C12:1) (rxn07976_c0), EC 4.2.1.59, 4.2.1.58, 4.2.1.60, 4.2.1.61
   (R)-3-hydroxy-cis-dodec-5-enoyl-[acyl-carrier protein] -> H2O + trans-3-cis-5-dodecenoyl-[acyl-carrier protein]  (cytosol)

40. enoyl-[acyl-carrier-protein] reductase (NADH) (n-C12:1) (rxn08386_c0), EC 1.3.1.9
   H+ + NADH + trans-3-cis-5-dodecenoyl-[acyl-carrier protein] <-> NAD + cis-dodec-5-enoyl-[acyl-carrier protein]  (cytosol)
   Genes: MAGs_co_1366_fna16_6722_5946

41. 3-oxoacyl-[acyl-carrier-protein] reductase (n-C14:1) (rxn07989_c0), EC 1.1.1.100
   H+ + NADPH + 3-oxo-cis-myristol-7-eoyl-[acyl-carrier protein] <-> NADP + (R)-3-hydroxy-cis-myristol-7-eoyl-[acyl-carrier protein]  (cytosol)
   Genes: MAGs_co_1366_fna35_4748_5482

42. 3-hydroxyacyl-[acyl-carrier-protein] dehydratase (n-C14:1) (rxn07977_c0), EC 4.2.1.59, 4.2.1.58, 4.2.1.60, 4.2.1.61
   (R)-3-hydroxy-cis-myristol-7-eoyl-[acyl-carrier protein] -> H2O + trans-3-cis-7-myristoleoyl-[acyl-carrier protein]  (cytosol)

43. enoyl-[acyl-carrier-protein] reductase (NADH) (n-C14:1) (rxn08390_c0), EC 1.3.1.9
   H+ + NADH + trans-3-cis-7-myristoleoyl-[acyl-carrier protein] <-> NAD + Tetradecenoyl-ACP  (cytosol)
   Genes: MAGs_co_1366_fna16_6722_5946

44. 3-oxoacyl-[acyl-carrier-protein] reductase (n-C16:1) (rxn07991_c0), EC 1.1.1.100
   H+ + NADPH + 3-oxo-cis-palm-9-eoyl-[acyl-carrier protein] <-> NADP + (R)-3-hydroxy-cis-palm-9-eoyl-[acyl-carrier protein]  (cytosol)
   Genes: MAGs_co_1366_fna35_4748_5482

45. 3-hydroxyacyl-[acyl-carrier-protein] dehydratase (n-C16:1) (rxn07978_c0), EC 4.2.1.59, 4.2.1.58, 4.2.1.60, 4.2.1.61
   (R)-3-hydroxy-cis-palm-9-eoyl-[acyl-carrier protein] -> H2O + trans-3-cis-9-palmitoleoyl-[acyl-carrier protein]  (cytosol)

46. enoyl-[acyl-carrier-protein] reductase (NADH) (n-C16:1) (rxn08394_c0), EC 1.3.1.9
   H+ + NADH + trans-3-cis-9-palmitoleoyl-[acyl-carrier protein] <-> NAD + Hexadecenoyl-ACP  (cytosol)
   Genes: MAGs_co_1366_fna16_6722_5946

47. 3-oxoacyl-[acyl-carrier-protein] reductase (n-C18:0) (rxn07992_c0), EC 1.1.1.100
   H+ + NADPH + 3-Oxooctadecanoyl-[acyl-carrier protein] <-> NADP + R-3-Hydroxyoctadecanoyl-acyl-carrierprotein-  (cytosol)
   Genes: MAGs_co_1366_fna35_4748_5482

48. 3-hydroxyacyl-[acyl-carrier-protein] dehydratase (n-C18:0) (rxn07979_c0), EC 4.2.1.59, 4.2.1.58, 4.2.1.60, 4.2.1.61
   R-3-Hydroxyoctadecanoyl-acyl-carrierprotein- -> H2O + trans-octadec-2-enoyl-[acyl-carrier protein]  (cytosol)

49. 3-oxoacyl-[acyl-carrier-protein] reductase (n-C18:1) (rxn07993_c0), EC 1.1.1.100
   H+ + NADPH + 3-oxo-cis-vacc-11-enoyl-[acyl-carrier protein] <-> NADP + (R)-3-hydroxy-cis-vacc-11-enoyl-[acyl-carrier protein]  (cytosol)
   Genes: MAGs_co_1366_fna35_4748_5482

50. 3-hydroxyacyl-[acyl-carrier-protein] dehydratase (n-C18:1) (rxn07980_c0), EC 4.2.1.59, 4.2.1.58, 4.2.1.60, 4.2.1.61
   (R)-3-hydroxy-cis-vacc-11-enoyl-[acyl-carrier protein] -> H2O + trans-3-cis-11-vacceoyl-[acyl-carrier protein]  (cytosol)

51. enoyl-[acyl-carrier-protein] reductase (NADH) (n-C18:1) (rxn08398_c0), EC 1.3.1.9
   H+ + NADH + trans-3-cis-11-vacceoyl-[acyl-carrier protein] <-> NAD + Octadecenoyl-ACP  (cytosol)
   Genes: MAGs_co_1366_fna16_6722_5946

52. fatty-acyl-ACP hydrolase (rxn09456_c0), EC 3.1.2.14
   H2O + Octadecanoyl-ACP -> H+ + ACP + ocdca  (cytosol)

Genes: MAGs_co_1366_fna16_6722_5946, MAGs_co_1366_fna35_3781_4725, MAGs_co_1366_fna35_4748_5482, MAGs_co_1366_fna267_298_1083, MAGs_co_1366_fna34_4678_5937, MAGs_co_1366_fna10_19012_21099